Fatty acid biosynthesis in an organism or community that the file does not name
Subsystem of tarmodel_spmobe4 (hongzhonglu/AlphaGEM), a genome-scale metabolic model of an organism or community that the file does not name. It holds 40 reactions and 20 genes.

1. acetyl-Coa carboxylase (r_0108), EC 6.3.4.14, 6.4.1.2
   acetyl-CoA + ATP + bicarbonate => ADP + H+ + malonyl-CoA + phosphate  (mitochondrion)
   Genes: P78820
   Evidence: PMID 14761959

2. malonyl-CoA-ACP transacylase (r_0721), EC 2.3.1.39
   malonyl-CoA + ACP1 <=> carboxyacetyl-ACP + CoA  (mitochondrion)
   Genes: Q10217 and O13698
   Evidence: PMID 15387819

3. B-ketoacyl-ACP synthase (acetoacetyl-ACP) (r_2142), EC 2.3.1.41
   acetyl-ACP + carboxyacetyl-ACP + H+ => CO2 + ACP1 + acetoacetyl-ACP  (mitochondrion)
   Genes: O94297 and Q10217
   Evidence: PMID 8412701

4. acetyl-CoA ACP transacylase (r_0099)
   acetyl-CoA + ACP1 <=> acetyl-ACP + CoA  (mitochondrion)
   Genes: Q10217
   Evidence: PMID 15387819

5. 3-oxoacyl-ACP reductase (3-hydroxybutanoyl-ACP) (r_2145), EC 1.1.1.100
   H+ + NADPH + acetoacetyl-ACP => NADP(+) + 3-hydroxybutanoyl-ACP  (mitochondrion)
   Genes: O42866 or Q9P7I6 or Q7Z9I2 or Q7Z9I4 or Q7Z9I3 or Q9P7B4 or Q9Y6Z9 or O74482 or O14351
   Evidence: PMID 9388293

6. 3-hydroxyacyl-thioester dehydratase (trans-but-2-enoyl-ACP) (r_2148), EC 4.2.1.-
   3-hydroxybutanoyl-ACP <=> H2O + trans-but-2-enoyl-ACP  (mitochondrion)
   Genes: Q9Y814
   Evidence: PMID 15387819

7. B-ketoacyl-ACP synthase (3-oxo-hexanoyl-ACP) (r_2143), EC 2.3.1.41
   carboxyacetyl-ACP + H+ + butanoyl-ACP => CO2 + ACP1 + 3-oxo-hexanoyl-ACP  (mitochondrion)
   Genes: O94297 and Q10217
   Evidence: PMID 8412701

8. 3-oxoacyl-ACP reductase (3-hydroxyhexanoyl-ACP) (r_2146), EC 1.1.1.100
   H+ + NADPH + 3-oxo-hexanoyl-ACP => NADP(+) + 3-hydroxyhexanoyl-ACP  (mitochondrion)
   Genes: O42866 or Q9P7I6 or Q7Z9I2 or Q7Z9I4 or Q7Z9I3 or Q9P7B4 or Q9Y6Z9 or O74482 or O14351
   Evidence: PMID 9388293

9. 3-hydroxyacyl-thioester dehydratase (trans-hex-2-enoyl-ACP) (r_2149), EC 4.2.1.-
   3-hydroxyhexanoyl-ACP <=> H2O + trans-hex-2-enoyl-ACP  (mitochondrion)
   Genes: Q9Y814
   Evidence: PMID 15387819

10. B-ketoacyl-ACP synthase (3-oxo-octanoyl-ACP) (r_2144), EC 2.3.1.41
   carboxyacetyl-ACP + H+ + hexanoyl-ACP => CO2 + ACP1 + 3-oxo-octanoyl-ACP  (mitochondrion)
   Genes: O94297 and Q10217
   Evidence: PMID 8412701

11. 3-oxoacyl-ACP reductase (3-hydroxyoctanoyl-ACP) (r_2147), EC 1.1.1.100
   H+ + NADPH + 3-oxo-octanoyl-ACP => NADP(+) + 3-hydroxyoctanoyl-ACP  (mitochondrion)
   Genes: O42866 or Q9P7I6 or Q7Z9I2 or Q7Z9I4 or Q7Z9I3 or Q9P7B4 or Q9Y6Z9 or O74482 or O14351
   Evidence: PMID 9388293
   Note: MetaNetX ID curated (PR #220)

12. 3-hydroxyacyl-thioester dehydratase (trans-oct-2-enoyl-ACP) (r_2150), EC 4.2.1.-
   3-hydroxyoctanoyl-ACP <=> H2O + trans-oct-2-enoyl-ACP  (mitochondrion)
   Genes: Q9Y814
   Evidence: PMID 15387819
   Note: MetaNetX ID curated (PR #220)

13. acetyl-CoA carboxylase, reaction (r_0109), EC 6.3.4.14
   acetyl-CoA + ATP + bicarbonate => ADP + H+ + malonyl-CoA + phosphate  (cytosol)
   Genes: O14353 and P78820

14. fatty-acyl-CoA synthase (n-C16:0CoA) (r_2140), EC 2.3.1.86
   acetyl-CoA + 21 H+ + 7 malonyl-CoA + 14 NADPH => 7 CO2 + 7 CoA + 7 H2O + 14 NADP(+) + palmitoyl-CoA  (cytosol)
   Genes: Q9UUG0 and Q10289
   Evidence: PMID 22345606

15. fatty-acyl-CoA synthase (n-C18:0CoA) (r_2141), EC 2.3.1.86
   acetyl-CoA + 24 H+ + 8 malonyl-CoA + 16 NADPH => 8 CO2 + 8 CoA + 8 H2O + 16 NADP(+) + stearoyl-CoA  (cytosol)
   Genes: Q9UUG0 and Q10289
   Evidence: PMID 22345606

16. fatty-acid--CoA ligase (decanoate) (r_0399), EC 6.2.1.3
   ATP + CoA + decanoate <=> AMP + decanoyl-CoA + diphosphate  (compartment p)
   Genes: Q9P7D7 or O74976 or O60135

17. fatty-acid--CoA ligase (dodecanoate) (r_0400), EC 6.2.1.3
   ATP + CoA + laurate <=> AMP + diphosphate + lauroyl-CoA  (compartment p)
   Genes: Q9P7D7 or O74976 or O60135

18. fatty-acid--CoA ligase (hexadecanoate) (r_0402), EC 6.2.1.3
   ATP + CoA + palmitate <=> AMP + diphosphate + palmitoyl-CoA  (compartment p)
   Genes: Q9P7D7 or O74976 or O60135

19. fatty-acid--CoA ligase (octanoate) (r_0410), EC 6.2.1.3
   ATP + CoA + octanoate <=> AMP + diphosphate + octanoyl-CoA  (compartment p)
   Genes: Q9P7D7 or O74976 or O60135

20. fatty-acid--CoA ligase (tetradecanoate) (r_0412), EC 6.2.1.3
   ATP + CoA + myristate <=> AMP + diphosphate + myristoyl-CoA  (compartment p)
   Genes: Q9P7D7 or O74976 or O60135

21. fatty-acid--CoA ligase (dodecanoate), ER membrane (r_2194), EC 6.2.1.3
   CoA + ATP + laurate <=> lauroyl-CoA + AMP + diphosphate  (erm)
   Genes: Q9P7D7 or O74976 or O60135
   Evidence: PMID 22345606

22. fatty-acid--CoA ligase (tetradecanoate), ER membrane (r_2195), EC 6.2.1.3
   CoA + ATP + myristate <=> myristoyl-CoA + AMP + diphosphate  (erm)
   Genes: Q9P7D7 or O74976 or O60135
   Evidence: PMID 22345606

23. fatty-acid--CoA ligase (hexadecanoate), ER membrane (r_2196), EC 6.2.1.3
   CoA + ATP + palmitate <=> palmitoyl-CoA + AMP + diphosphate  (erm)
   Genes: Q9P7D7 or O74976 or O60135
   Evidence: PMID 22345606

24. fatty-acid--CoA ligase (hexadecenoate), ER membrane (r_2197), EC 6.2.1.3
   CoA + ATP + palmitoleate <=> palmitoleoyl-CoA(4-) + AMP + diphosphate  (erm)
   Genes: Q9P7D7 or O74976 or O60135
   Evidence: PMID 22345606

25. fatty-acid--CoA ligase (octadecanoate), ER membrane (r_2198), EC 6.2.1.3
   CoA + ATP + stearate <=> stearoyl-CoA + AMP + diphosphate  (erm)
   Genes: Q9P7D7 or O74976 or O60135
   Evidence: PMID 22345606

26. fatty-acid--CoA ligase (octadecenoate), ER membrane (r_2199), EC 6.2.1.3
   CoA + ATP + oleate <=> oleoyl-CoA + AMP + diphosphate  (erm)
   Genes: Q9P7D7 or O74976 or O60135
   Evidence: PMID 22345606

27. fatty-acid--CoA ligase (dodecanoate), lipid particle (r_2200), EC 6.2.1.3
   CoA + ATP + laurate <=> diphosphate + AMP + lauroyl-CoA  (lp)
   Genes: Q9P7D7 or O74976 or O60135
   Evidence: PMID 22345606

28. fatty-acid--CoA ligase (tetradecanoate), lipid particle (r_2201), EC 6.2.1.3
   CoA + ATP + myristate <=> diphosphate + AMP + myristoyl-CoA  (lp)
   Genes: Q9P7D7 or O74976 or O60135
   Evidence: PMID 22345606

29. fatty-acid--CoA ligase (hexadecanoate), lipid particle (r_2202), EC 6.2.1.3
   CoA + ATP + palmitate <=> diphosphate + AMP + palmitoyl-CoA  (lp)
   Genes: Q9P7D7 or O74976 or O60135
   Evidence: PMID 22345606

30. fatty-acid--CoA ligase (hexadecenoate), lipid particle (r_2203), EC 6.2.1.3
   CoA + ATP + palmitoleate <=> diphosphate + AMP + palmitoleoyl-CoA(4-)  (lp)
   Genes: Q9P7D7 or O74976 or O60135
   Evidence: PMID 22345606

31. fatty-acid--CoA ligase (octadecanoate), lipid particle (r_2204), EC 6.2.1.3
   CoA + ATP + stearate <=> diphosphate + AMP + stearoyl-CoA  (lp)
   Genes: Q9P7D7 or O74976 or O60135
   Evidence: PMID 22345606

32. fatty-acid--CoA ligase (octadecenoate), lipid particle (r_2205), EC 6.2.1.3
   CoA + ATP + oleate <=> diphosphate + AMP + oleoyl-CoA  (lp)
   Genes: Q9P7D7 or O74976 or O60135
   Evidence: PMID 22345606

33. fatty-acid--CoA ligase (hexadecenoate), peroxisome (r_2206), EC 6.2.1.3
   ATP + CoA + palmitoleate <=> AMP + diphosphate + palmitoleoyl-CoA(4-)  (compartment p)
   Genes: Q9P7D7 or O74976 or O60135
   Evidence: PMID 22345606

34. fatty-acid--CoA ligase (octadecanoate), peroxisome (r_2207), EC 6.2.1.3
   ATP + CoA + stearate <=> AMP + diphosphate + stearoyl-CoA  (compartment p)
   Genes: Q9P7D7 or O74976 or O60135
   Evidence: PMID 22345606

35. fatty-acid--CoA ligase (octadecenoate), peroxisome (r_2208), EC 6.2.1.3
   ATP + CoA + oleate <=> AMP + diphosphate + oleoyl-CoA  (compartment p)
   Genes: Q9P7D7 or O74976 or O60135
   Evidence: PMID 22345606

36. fatty-acid--CoA ligase (arachidate), cell envelope (r_2209), EC 6.2.1.3
   ATP + CoA + arachidate <=> AMP + diphosphate + icosanoyl-CoA  (ce)
   Genes: Q9P7D7 or O60135
   Evidence: PMID 22345606

37. fatty-acid--CoA ligase (behenate), cell envelope (r_2210), EC 6.2.1.3
   ATP + CoA + behenate <=> AMP + diphosphate + docosanoyl-CoA  (ce)
   Genes: Q9P7D7 or O60135
   Evidence: PMID 22345606

38. fatty-acid--CoA ligase (lignoceric acid), cell envelope (r_2211), EC 6.2.1.3
   ATP + CoA + lignoceric acid <=> AMP + diphosphate + tetracosanoyl-CoA  (ce)
   Genes: Q9P7D7 or O60135
   Evidence: PMID 22345606

39. fatty-acid--CoA ligase (cerotic acid), cell envelope (r_2212), EC 6.2.1.3
   ATP + CoA + cerotic acid <=> AMP + diphosphate + hexacosanoyl-CoA  (ce)
   Genes: Q9P7D7 or O60135
   Evidence: PMID 22345606

40. long-chain-fatty-acid---CoA ligase (r_4584), EC 6.2.1.3
   ATP + CoA + (9Z,12Z)-octadecadienoate => AMP + diphosphate + trans-2,cis-9-octadecadienoyl-CoA  (cytosol)
   Genes: Q9P7D7 or O74976 or O60135
   Note: metabolites observed in metabolomics data (PR #156)

Genes: Q10217, P78820, O14353, Q9P7D7, O74976, O60135, O13698, Q9UUG0, Q10289, O94297, O42866, Q9P7I6, Q7Z9I2, Q7Z9I4, Q7Z9I3, Q9P7B4, Q9Y6Z9, O74482, O14351, Q9Y814